Pathway: Penicillin and cephalosporin biosynthesis - Bradyrhizobium sp. I71
KEGG pathway brai00311
Organism: Bradyrhizobium sp. I71 (Prokaryotes > Bacteria > Alphaproteobacteria > Bradyrhizobium)
Projected from a reference pathway through KEGG orthologs, so not all of it need apply to this organism.
Only part of this genome's gene assignments is listed here.
Class: Metabolism > Biosynthesis of other secondary metabolites

Reactions
Penicillin => Penicilloic acid. Penicillin + H2O <=> Penicilloic acid (R06363, EC 3.5.2.6). Catalysed by beta-lactamase class A: bla (FJV43_15340).
